C_symbiosum (DriesClose/Validation-PaRMMoSaHN): fatty acid elongation -- saturated
Organism: an organism or community that the file does not name
61 reactions and 10 genes.

1. Dodecanoyl-[acyl-carrier protein]:malonyl-CoA C-acyltransferase(decarboxylating, oxoacyl- and enoyl-reducing), EC 1.3.1.9
   H+ + NADH + (2E)-Dodecenoyl-[acp] => NAD + Dodecanoyl-ACP  (cytosol)
   Genes: NOEMGP_04060 or NOEMGP_09950 or NOEMGP_10575 or NOEMGP_11080 or NOEMGP_14425 or NOEMGP_14435

2. dodecanoyl-[acyl-carrier-protein]:malonyl-[acyl-carrier-protein] C-acyltransferase (decarboxylating), EC 2.3.1.179, 2.3.1.41
   H+ + Dodecanoyl-ACP + Malonyl-acyl-carrierprotein- => CO2 + 3-oxotetradecanoyl-acp + ACP  (cytosol)
   Genes: NOEMGP_04060 or NOEMGP_04080 or NOEMGP_09950 or NOEMGP_10575 or NOEMGP_11080 or NOEMGP_14415 or NOEMGP_14435 or NOEMGP_14440

3. (3R)-3-Hydroxytetradecanoyl-[acyl-carrier-protein]:NADP+ oxidoreductase, EC 2.3.1.85, 2.3.1.86
   NADP + HMA <=> H+ + NADPH + 3-oxotetradecanoyl-acp  (cytosol)
   Genes: NOEMGP_04060 or NOEMGP_09950 or NOEMGP_10575 or NOEMGP_11080 or NOEMGP_14435

4. (3R)-3-Hydroxybutanoyl-[acyl-carrier-protein] hydro-lyase, EC 4.2.1.59, 4.2.1.58, 4.2.1.60, 4.2.1.61
   (R)-3-Hydroxybutanoyl-[acyl-carrier protein] => H2O + But-2-enoyl-[acyl-carrier protein]  (cytosol)
   Genes: NOEMGP_14450

5. Butyryl-[acyl-carrier protein]:malonyl-CoA C-acyltransferase(decarboxylating, oxoacyl- and enoyl-reducing), EC 1.3.1.9
   H+ + NADH + But-2-enoyl-[acyl-carrier protein] => NAD + Butyryl-ACP  (cytosol)
   Genes: NOEMGP_04060 or NOEMGP_09950 or NOEMGP_10575 or NOEMGP_11080 or NOEMGP_14425 or NOEMGP_14435

6. butyryl-[acyl-carrier protein]:malonyl-[acyl-carrier-protein] C-acyltransferase (decarboxylating), EC 2.3.1.179, 2.3.1.41
   H+ + Butyryl-ACP + Malonyl-acyl-carrierprotein- => CO2 + 3-Oxohexanoyl-[acp] + ACP  (cytosol)
   Genes: NOEMGP_04060 or NOEMGP_04080 or NOEMGP_09950 or NOEMGP_10575 or NOEMGP_11080 or NOEMGP_14415 or NOEMGP_14435 or NOEMGP_14440

7. (3R)-3-Hydroxyhexanoyl-[acyl-carrier-protein]:NADP+ oxidoreductase, EC 2.3.1.85, 2.3.1.86
   NADP + D-3-Hydroxyhexanoyl-[acp] <=> H+ + NADPH + 3-Oxohexanoyl-[acp]  (cytosol)
   Genes: NOEMGP_04060 or NOEMGP_09950 or NOEMGP_10575 or NOEMGP_11080 or NOEMGP_14435

8. 3-hydroxyacyl-[acyl-carrier-protein] dehydratase (n-C4:0), EC 4.2.1.59, 4.2.1.58, 4.2.1.60, 4.2.1.61
   (R)-3-Hydroxyacyl-[acyl-carrier protein] <=> H2O + But-2-enoyl-[acyl-carrier protein]  (cytosol)
   Genes: NOEMGP_14450

9. (3R)-3-Hydroxybutanoyl-[acyl-carrier-protein] hydro-lyase, EC 2.3.1.85, 2.3.1.86
   D-3-Hydroxyhexanoyl-[acp] <=> H2O + (2E)-Hexenoyl-[acp]  (cytosol)
   Genes: NOEMGP_04060 or NOEMGP_09950 or NOEMGP_10575 or NOEMGP_11080 or NOEMGP_14435 or NOEMGP_14450

10. Hexanoyl-[acyl-carrier protein]:malonyl-CoA C-acyltransferase(decarboxylating, oxoacyl- and enoyl-reducing), EC 1.3.1.9
   H+ + NADH + (2E)-Hexenoyl-[acp] => NAD + Hexanoyl-ACP  (cytosol)
   Genes: NOEMGP_04060 or NOEMGP_09950 or NOEMGP_10575 or NOEMGP_11080 or NOEMGP_14425 or NOEMGP_14435

11. hexanoyl-[acyl-carrier protein]:malonyl-[acyl-carrier-protein] C-acyltransferase (decarboxylating), EC 2.3.1.179, 2.3.1.41
   H+ + Hexanoyl-ACP + Malonyl-acyl-carrierprotein- => CO2 + 3-oxooctanoyl-acp + ACP  (cytosol)
   Genes: NOEMGP_04060 or NOEMGP_04080 or NOEMGP_09950 or NOEMGP_10575 or NOEMGP_11080 or NOEMGP_14415 or NOEMGP_14435 or NOEMGP_14440

12. (3R)-3-Hydroxyoctanoyl-[acyl-carrier-protein]:NADP+ oxidoreductase, EC 2.3.1.85, 2.3.1.86
   NADP + (R)-3-Hydroxyoctanoyl-[acyl-carrier protein] <=> H+ + NADPH + 3-oxooctanoyl-acp  (cytosol)
   Genes: NOEMGP_04060 or NOEMGP_09950 or NOEMGP_10575 or NOEMGP_11080 or NOEMGP_14435

13. Hexanoyl-[acyl-carrier protein]:oxoacyl- and enoyl-reducing and thioester-hydrolysing), EC 2.3.1.86, 2.3.1.85
   H+ + NADPH + (2E)-Hexenoyl-[acp] => NADP + Hexanoyl-ACP  (cytosol)
   Genes: NOEMGP_04060 or NOEMGP_10575 or NOEMGP_14425 or NOEMGP_14435

14. (3R)-3-Hydroxypalmitoyl-[acyl-carrier-protein] hydro-lyase, EC 2.3.1.85, 2.3.1.86
   R-3-hydroxypalmitoyl-acyl-carrierprotein- <=> H2O + (2E)-Hexadecenoyl-[acp]  (cytosol)
   Genes: NOEMGP_04060 or NOEMGP_09950 or NOEMGP_10575 or NOEMGP_11080 or NOEMGP_14435 or NOEMGP_14450

15. Hexadecanoyl-[acyl-carrier protein]:malonyl-CoA C-acyltransferase(decarboxylating, oxoacyl- and enoyl-reducing), EC 1.3.1.9
   H+ + NADH + (2E)-Hexadecenoyl-[acp] => NAD + hexadecanoyl-acp  (cytosol)
   Genes: NOEMGP_04060 or NOEMGP_09950 or NOEMGP_10575 or NOEMGP_11080 or NOEMGP_14425 or NOEMGP_14435

16. trans hexadecenoyl-[acp] reductase, EC 1.3.1.9
   H+ + NADH + (2E)-Hexadecenoyl-[acp] => NAD + Palmitoyl-ACP  (cytosol)
   Genes: NOEMGP_14425

17. 3-oxoacyl-[acyl-carrier-protein] synthase (n-C18:0), EC 2.3.1.179, 2.3.1.41
   H+ + Malonyl-acyl-carrierprotein- + Palmitoyl-ACP => CO2 + ACP + 3-Oxooctadecanoyl-[acyl-carrier protein]  (cytosol)
   Genes: NOEMGP_14440

18. 3-oxoacyl-[acyl-carrier-protein] reductase (n-C18:0), EC 1.1.1.100
   H+ + NADPH + 3-Oxooctadecanoyl-[acyl-carrier protein] <=> NADP + R-3-Hydroxyoctadecanoyl-acyl-carrierprotein-  (cytosol)
   Genes: NOEMGP_04060

19. 3-hydroxyacyl-[acyl-carrier-protein] dehydratase (n-C18:0), EC 4.2.1.59, 4.2.1.58, 4.2.1.60, 4.2.1.61
   R-3-Hydroxyoctadecanoyl-acyl-carrierprotein- => H2O + trans-octadec-2-enoyl-[acyl-carrier protein]  (cytosol)
   Genes: NOEMGP_14450

20. trans hexadecenoyl-[acp] reductase (NADPH, B-specific), EC 1.3.1.10, 1.3.1.104, 1.3.1.39
   H+ + NADPH + (2E)-Hexadecenoyl-[acp] <=> NADP + Palmitoyl-ACP  (cytosol)
   Genes: NOEMGP_14425

21. (3R)-3-Hydroxybutanoyl-[acyl-carrier-protein] hydro-lyase, EC 2.3.1.85, 2.3.1.86
   (R)-3-Hydroxyoctanoyl-[acyl-carrier protein] => H2O + (2E)-Octenoyl-[acp]  (cytosol)
   Genes: NOEMGP_04060 or NOEMGP_09950 or NOEMGP_10575 or NOEMGP_11080 or NOEMGP_14435 or NOEMGP_14450

22. Octanoyl-[acyl-carrier protein]:malonyl-CoA C-acyltransferase(decarboxylating, oxoacyl- and enoyl-reducing), EC 1.3.1.9
   H+ + NADH + (2E)-Octenoyl-[acp] => NAD + Octanoyl-ACP  (cytosol)
   Genes: NOEMGP_04060 or NOEMGP_09950 or NOEMGP_10575 or NOEMGP_11080 or NOEMGP_14425 or NOEMGP_14435

23. Octanoyl-[acyl-carrier protein]:malonyl-[acyl-carrier-protein] C-acyltransferase (decarboxylating), EC 2.3.1.179, 2.3.1.41
   H+ + Octanoyl-ACP + Malonyl-acyl-carrierprotein- => CO2 + 3-oxodecanoyl-acp + ACP  (cytosol)
   Genes: NOEMGP_04060 or NOEMGP_04080 or NOEMGP_09950 or NOEMGP_10575 or NOEMGP_11080 or NOEMGP_14415 or NOEMGP_14435 or NOEMGP_14440

24. (3R)-3-Hydroxydecanoyl-[acyl-carrier-protein]:NADP+ oxidoreductase, EC 2.3.1.85, 2.3.1.86
   H+ + NADPH + 3-oxodecanoyl-acp => NADP + (R)-3-Hydroxydecanoyl-[acyl-carrier protein]  (cytosol)
   Genes: NOEMGP_04060 or NOEMGP_09950 or NOEMGP_10575 or NOEMGP_11080 or NOEMGP_14435

25. (3R)-3-Hydroxybutanoyl-[acyl-carrier-protein] hydro-lyase, EC 2.3.1.85, 2.3.1.86
   (R)-3-Hydroxydecanoyl-[acyl-carrier protein] <=> H2O + (2E)-Decenoyl-[acp]  (cytosol)
   Genes: NOEMGP_04060 or NOEMGP_09950 or NOEMGP_10575 or NOEMGP_11080 or NOEMGP_14435 or NOEMGP_14450

26. Decanoyl-[acyl-carrier protein]:malonyl-CoA C-acyltransferase(decarboxylating, oxoacyl- and enoyl-reducing), EC 1.3.1.9
   H+ + NADH + (2E)-Decenoyl-[acp] => NAD + Decanoyl-ACP  (cytosol)
   Genes: NOEMGP_04060 or NOEMGP_09950 or NOEMGP_10575 or NOEMGP_11080 or NOEMGP_14425 or NOEMGP_14435

27. Decanoyl-[acyl-carrier protein]:malonyl-[acyl-carrier-protein] C-acyltransferase (decarboxylating), EC 2.3.1.179, 2.3.1.41
   H+ + Decanoyl-ACP + Malonyl-acyl-carrierprotein- => CO2 + 3-oxododecanoyl-acp + ACP  (cytosol)
   Genes: NOEMGP_04060 or NOEMGP_04080 or NOEMGP_09950 or NOEMGP_10575 or NOEMGP_11080 or NOEMGP_14415 or NOEMGP_14435 or NOEMGP_14440

28. (3R)-3-Hydroxydodecanoyl-[acyl-carrier-protein]:NADP+ oxidoreductase, EC 2.3.1.85, 2.3.1.86
   NADP + D-3-Hydroxydodecanoyl-[acp] <=> H+ + NADPH + 3-oxododecanoyl-acp  (cytosol)
   Genes: NOEMGP_04060 or NOEMGP_09950 or NOEMGP_10575 or NOEMGP_11080 or NOEMGP_14435

29. Octanoyl-[acyl-carrier protein]:malonyl-CoA C-acyltransferase(decarboxylating, oxoacyl- and enoyl-reducing and thioester-hydrolysing), EC 2.3.1.86, 2.3.1.85
   H+ + NADPH + (2E)-Octenoyl-[acp] => NADP + Octanoyl-ACP  (cytosol)
   Genes: NOEMGP_04060 or NOEMGP_10575 or NOEMGP_14425 or NOEMGP_14435

30. (3R)-3-Hydroxypalmitoyl-[acyl-carrier-protein] hydro-lyase, EC 2.3.1.85, 2.3.1.86
   HMA <=> H2O + (2E)-Tetradecenoyl-[acp]  (cytosol)
   Genes: NOEMGP_04060 or NOEMGP_09950 or NOEMGP_10575 or NOEMGP_11080 or NOEMGP_14435 or NOEMGP_14450

31. Tetradecanoyl-[acyl-carrier protein]:malonyl-CoA C-acyltransferase(decarboxylating, oxoacyl- and enoyl-reducing), EC 1.3.1.9
   H+ + NADH + (2E)-Tetradecenoyl-[acp] => NAD + Myristoyl-ACP  (cytosol)
   Genes: NOEMGP_04060 or NOEMGP_09950 or NOEMGP_10575 or NOEMGP_11080 or NOEMGP_14425 or NOEMGP_14435

32. Tetradecanoyl-[acyl-carrier protein]:malonyl-[acyl-carrier-protein] C-acyltransferase (decarboxylating), EC 2.3.1.179, 2.3.1.41
   H+ + Myristoyl-ACP + Malonyl-acyl-carrierprotein- => CO2 + 3-oxohexadecanoyl-acp + ACP  (cytosol)
   Genes: NOEMGP_04060 or NOEMGP_04080 or NOEMGP_09950 or NOEMGP_10575 or NOEMGP_11080 or NOEMGP_14415 or NOEMGP_14435 or NOEMGP_14440

33. (3R)-3-Hydroxypalmitoyl-[acyl-carrier-protein]:NADP+ oxidoreductase, EC 2.3.1.85, 2.3.1.86
   NADP + R-3-hydroxypalmitoyl-acyl-carrierprotein- <=> H+ + NADPH + 3-oxohexadecanoyl-acp  (cytosol)
   Genes: NOEMGP_04060 or NOEMGP_09950 or NOEMGP_10575 or NOEMGP_11080 or NOEMGP_14435

34. (3R)-3-Hydroxybutanoyl-[acyl-carrier protein]:NADP+ oxidoreductase, EC 2.3.1.85, 2.3.1.86
   NADP + (R)-3-Hydroxybutanoyl-[acyl-carrier protein] <=> H+ + NADPH + Acetoacetyl-ACP  (cytosol)
   Genes: NOEMGP_04060 or NOEMGP_09950 or NOEMGP_10575 or NOEMGP_11080 or NOEMGP_14435

35. Acyl-[acyl-carrier-protein]:malonyl-[acyl-carrier-protein] C-acyltransferase (decarboxylating), EC 2.3.1.179, 2.3.1.41
   H+ + Malonyl-acyl-carrierprotein- + Acetyl-ACP => CO2 + Acetoacetyl-ACP + ACP  (cytosol)
   Genes: NOEMGP_04060 or NOEMGP_04080 or NOEMGP_09950 or NOEMGP_10575 or NOEMGP_11080 or NOEMGP_14415 or NOEMGP_14435 or NOEMGP_14440

36. Dodecanoyl-[acyl-carrier protein]: malonyl-CoA C-acyltransferase(decarboxylating, oxoacyl- and enoyl-reducing and thioester-hydrolysing), EC 2.3.1.86, 2.3.1.85
   H+ + NADPH + (2E)-Dodecenoyl-[acp] => NADP + Dodecanoyl-ACP  (cytosol)
   Genes: NOEMGP_04060 or NOEMGP_10575 or NOEMGP_14425 or NOEMGP_14435

37. acyl-[acyl-carrier-protein]:NAD+ oxidoreductase, EC 1.3.1.9
   H+ + NADH + trans-2,3-Dehydroacyl-[acyl-carrier protein] => NAD + Acyl-[acyl-carrier protein]  (cytosol)
   Genes: NOEMGP_14425

38. Acyl-[acyl-carrier protein]:NADP+ oxidoreductase (A-specific), EC 1.3.1.10, 1.3.1.104, 1.3.1.39
   H+ + NADPH + trans-2,3-Dehydroacyl-[acyl-carrier protein] => NADP + Acyl-[acyl-carrier protein]  (cytosol)
   Genes: NOEMGP_14425

39. (3R)-3-Hydroxypalmitoyl-[acyl-carrier protein] hydro-lyase, EC 4.2.1.59, 4.2.1.58, 4.2.1.60, 4.2.1.61
   R-3-hydroxypalmitoyl-acyl-carrierprotein- <=> H2O + 2-Hexadecenoyl-[acyl-carrier protein]  (cytosol)
   Genes: NOEMGP_14450

40. rxn07579, EC 1.3.1.9
   H+ + NADH + (2E)-Octadecenoyl-[acp] => NAD + Stearoyl-[acyl-carrier protein]  (cytosol)
   Genes: NOEMGP_14425

41. 3-oxoacyl-[acyl-carrier-protein] synthase (n-C12:1), EC 2.3.1.179, 2.3.1.41
   H+ + Malonyl-acyl-carrierprotein- + cis-dec-3-enoyl-[acyl-carrier protein] => CO2 + ACP + 3-oxo-cis-dodec-5-enoyl-[acyl-carrier protein]  (cytosol)
   Genes: NOEMGP_14440

42. 3-oxoacyl-[acyl-carrier-protein] reductase (n-C12:1), EC 1.1.1.100
   H+ + NADPH + 3-oxo-cis-dodec-5-enoyl-[acyl-carrier protein] <=> NADP + (R)-3-hydroxy-cis-dodec-5-enoyl-[acyl-carrier protein]  (cytosol)
   Genes: NOEMGP_04060

43. 3-hydroxyacyl-[acyl-carrier-protein] dehydratase (n-C12:1), EC 4.2.1.59, 4.2.1.58, 4.2.1.60, 4.2.1.61
   (R)-3-hydroxy-cis-dodec-5-enoyl-[acyl-carrier protein] => H2O + trans-3-cis-5-dodecenoyl-[acyl-carrier protein]  (cytosol)
   Genes: NOEMGP_14450

44. enoyl-[acyl-carrier-protein] reductase (NADH) (n-C12:1), EC 1.3.1.9
   H+ + NADH + trans-3-cis-5-dodecenoyl-[acyl-carrier protein] <=> NAD + cis-dodec-5-enoyl-[acyl-carrier protein]  (cytosol)
   Genes: NOEMGP_14425

45. 3-oxoacyl-[acyl-carrier-protein] synthase (n-C14:1), EC 2.3.1.179, 2.3.1.41
   H+ + Malonyl-acyl-carrierprotein- + cis-dodec-5-enoyl-[acyl-carrier protein] => CO2 + ACP + 3-oxo-cis-myristol-7-eoyl-[acyl-carrier protein]  (cytosol)
   Genes: NOEMGP_14440

46. 3-oxoacyl-[acyl-carrier-protein] reductase (n-C14:1), EC 1.1.1.100
   H+ + NADPH + 3-oxo-cis-myristol-7-eoyl-[acyl-carrier protein] <=> NADP + (R)-3-hydroxy-cis-myristol-7-eoyl-[acyl-carrier protein]  (cytosol)
   Genes: NOEMGP_04060

47. 3-hydroxyacyl-[acyl-carrier-protein] dehydratase (n-C14:1), EC 4.2.1.59, 4.2.1.58, 4.2.1.60, 4.2.1.61
   (R)-3-hydroxy-cis-myristol-7-eoyl-[acyl-carrier protein] => H2O + trans-3-cis-7-myristoleoyl-[acyl-carrier protein]  (cytosol)
   Genes: NOEMGP_14450

48. enoyl-[acyl-carrier-protein] reductase (NADH) (n-C14:1), EC 1.3.1.9
   H+ + NADH + trans-3-cis-7-myristoleoyl-[acyl-carrier protein] <=> NAD + Tetradecenoyl-ACP  (cytosol)
   Genes: NOEMGP_14425

49. 3-oxoacyl-[acyl-carrier-protein] synthase (n-C16:1), EC 2.3.1.179, 2.3.1.41
   H+ + Malonyl-acyl-carrierprotein- + Tetradecenoyl-ACP => CO2 + ACP + 3-oxo-cis-palm-9-eoyl-[acyl-carrier protein]  (cytosol)
   Genes: NOEMGP_14440

50. 3-oxoacyl-[acyl-carrier-protein] reductase (n-C16:1), EC 1.1.1.100
   H+ + NADPH + 3-oxo-cis-palm-9-eoyl-[acyl-carrier protein] <=> NADP + (R)-3-hydroxy-cis-palm-9-eoyl-[acyl-carrier protein]  (cytosol)
   Genes: NOEMGP_04060

51. 3-hydroxyacyl-[acyl-carrier-protein] dehydratase (n-C16:1), EC 4.2.1.59, 4.2.1.58, 4.2.1.60, 4.2.1.61
   (R)-3-hydroxy-cis-palm-9-eoyl-[acyl-carrier protein] => H2O + trans-3-cis-9-palmitoleoyl-[acyl-carrier protein]  (cytosol)
   Genes: NOEMGP_14450

52. enoyl-[acyl-carrier-protein] reductase (NADH) (n-C16:1), EC 1.3.1.9
   H+ + NADH + trans-3-cis-9-palmitoleoyl-[acyl-carrier protein] <=> NAD + Hexadecenoyl-ACP  (cytosol)
   Genes: NOEMGP_14425

53. 3-oxoacyl-[acyl-carrier-protein] synthase (n-C18:1), EC 2.3.1.179, 2.3.1.41
   H+ + Malonyl-acyl-carrierprotein- + Hexadecenoyl-ACP => CO2 + ACP + 3-oxo-cis-vacc-11-enoyl-[acyl-carrier protein]  (cytosol)
   Genes: NOEMGP_14440

54. 3-oxoacyl-[acyl-carrier-protein] reductase (n-C18:1), EC 1.1.1.100
   H+ + NADPH + 3-oxo-cis-vacc-11-enoyl-[acyl-carrier protein] <=> NADP + (R)-3-hydroxy-cis-vacc-11-enoyl-[acyl-carrier protein]  (cytosol)
   Genes: NOEMGP_04060

55. 3-hydroxyacyl-[acyl-carrier-protein] dehydratase (n-C18:1), EC 4.2.1.59, 4.2.1.58, 4.2.1.60, 4.2.1.61
   (R)-3-hydroxy-cis-vacc-11-enoyl-[acyl-carrier protein] => H2O + trans-3-cis-11-vacceoyl-[acyl-carrier protein]  (cytosol)
   Genes: NOEMGP_14450

56. enoyl-[acyl-carrier-protein] reductase (NADH) (n-C18:1), EC 1.3.1.9
   H+ + NADH + trans-3-cis-11-vacceoyl-[acyl-carrier protein] <=> NAD + Octadecenoyl-ACP  (cytosol)
   Genes: NOEMGP_14425

57. b-ketoacyl synthetase (Iso-C14:0), EC 2.3.1.179, 2.3.1.41
   12 H+ + 8 NADPH + 4 Malonyl-acyl-carrierprotein- + Iso-C6:0 ACP => 4 H2O + 4 CO2 + 8 NADP + 4 ACP + Iso-C14:0 ACP  (cytosol)
   Genes: NOEMGP_14440

58. b-ketoacyl synthetase (Iso-C15:0), EC 2.3.1.179, 2.3.1.41
   12 H+ + 8 NADPH + 4 Malonyl-acyl-carrierprotein- + Iso-C7:0 ACP => 4 H2O + 4 CO2 + 8 NADP + 4 ACP + iso-C15:0 ACP  (cytosol)
   Genes: NOEMGP_14440

59. b-ketoacyl synthetase (C15:0), EC 2.3.1.179, 2.3.1.41
   15 H+ + 10 NADPH + 5 Malonyl-acyl-carrierprotein- + Fatty Acid (n-C5:0 ACP) => 5 H2O + 5 CO2 + 10 NADP + 5 ACP + pentadecanoyl-ACP (n-C15:0ACP)  (cytosol)
   Genes: NOEMGP_14440

60. b-ketoacyl synthetase (Iso-C16:0), EC 2.3.1.179, 2.3.1.41
   15 H+ + 10 NADPH + 5 Malonyl-acyl-carrierprotein- + Iso-C6:0 ACP => 5 H2O + 5 CO2 + 10 NADP + 5 ACP + Iso-C16:0 ACP  (cytosol)
   Genes: NOEMGP_14440

61. b-ketoacyl synthetase (C17:0), EC 2.3.1.179, 2.3.1.41
   18 H+ + 12 NADPH + 6 Malonyl-acyl-carrierprotein- + Fatty Acid (n-C5:0 ACP) => 6 H2O + 6 CO2 + 12 NADP + 6 ACP + heptadecanoyl-ACP (n-C17:0ACP)  (cytosol)
   Genes: NOEMGP_14440

Genes: NOEMGP_04060, NOEMGP_09950, NOEMGP_10575, NOEMGP_11080, NOEMGP_14425, NOEMGP_14435, NOEMGP_14450, NOEMGP_04080, NOEMGP_14415, NOEMGP_14440